One subsystem of SRR9220502.asm1 (Gibbons-Lab/2021_microbiome_course_data), a genome-scale metabolic model of an organism or community that the file does not name: 3 reactions and 2 genes.
The model file names no subsystems; reactions are grouped by the subsystem or pathway that their identifiers have in BiGG, VMH, KEGG or MetaCyc, so a group may be only a fragment of its pathway.

1. Inorganic diphosphatase
   H2O + Diphosphate => 2 Phosphate + H+  (cytosol)
   Genes: k141_99_23

2. Polyphosphate utilization  GDP dependent
   47 GDP + Polyphosphate 50 => 47 GTP + Inorganic triphosphate  (cytosol)
   Genes: k141_116_235

3. Polyphosphate kinase  PolyP synthesis
   47 ATP + Inorganic triphosphate <=> 47 ADP + Polyphosphate 50  (cytosol)
   Genes: k141_116_235

Genes: k141_99_23, k141_116_235

Subsystem: Inorganic polyphosphates metabolism